One subsystem of Brachypodium_distachyon_SEED_model (dengxiao01/model_contorl), a genome-scale metabolic model of Brachypodium distachyon: 3 reactions and 3 genes.
The model file names no subsystems; reactions are grouped by the subsystem or pathway that their identifiers have in BiGG, VMH, KEGG or MetaCyc, so a group may be only a fragment of its pathway.

- NADPH + Ox-Thioredoxin → NADP + H+ + Red-Thioredoxin in the cytosol_0. NADPH thioredoxin reductase (EC 1.8.1.9), encoded by Bradi3g53200.1 or Bradi1g42580.1 or Bradi1g19140.1.
- NADPH + Ox-Thioredoxin → NADP + H+ + Red-Thioredoxin in the stroma_0. NADPH thioredoxin reductase d0 (EC 1.8.1.9), encoded by Bradi3g53200.1 or Bradi1g42580.1 or Bradi1g19140.1.
- NADPH + Ox-Thioredoxin → NADP + H+ + Red-Thioredoxin in the mitochondria_0. NADPH thioredoxin reductase m0 (EC 1.8.1.9), encoded by Bradi3g53200.1 or Bradi1g42580.1 or Bradi1g19140.1.

Genes: Bradi3g53200.1, Bradi1g42580.1, Bradi1g19140.1

Subsystem: thioredoxin pathway